One subsystem of SRR9220460.asm1 (Gibbons-Lab/2021_microbiome_course_data), a genome-scale metabolic model of an organism or community that the file does not name: 5 reactions and 3 genes.
The model file names no subsystems; reactions are grouped by the subsystem or pathway that their identifiers have in BiGG, VMH, KEGG or MetaCyc, so a group may be only a fragment of its pathway.

1. Dehydroglycine Hydratase
   Dehydroglycine + H2O + H+ -> Glyoxylate + Ammonium  (cytosol)
   Genes: none (spontaneous)

2. Glyoxalate carboligase, EC 4.1.1.47
   2 Glyoxylate + H+ -> 2-Hydroxy-3-oxopropanoate + CO2  (cytosol)
   Genes: k141_104_42

3. Glycolate dehydrogenase (NAD), EC 1.1.1.26, 1.1.1.29, 1.1.1.79
   Glyoxylate + H+ + NADH -> Glycolate + NAD+  (cytosol)
   Genes: k141_12_21

4. Glycolate dehydrogenase (NADP), EC 1.1.1.79
   Glyoxylate + H+ + NADPH -> Glycolate + NADP+  (cytosol)
   Genes: k141_12_21

5. Glycerate kinase, EC 2.7.1.31
   ATP + (R)-Glycerate -> 3-Phospho-D-glycerate + ADP + H+  (cytosol)
   Genes: k141_282_5

Genes: k141_104_42, k141_282_5, k141_12_21

Subsystem: Glyoxylate Metabolism